iCBI665 (TrinhLab/ctherm-gem): NAD Metabolism
Organism: an organism or community that the file does not name
5 reactions and 5 genes.
The model file names no subsystems; reactions are grouped by the subsystem or pathway that their identifiers have in BiGG, VMH, KEGG or MetaCyc, so a group may be only a fragment of its pathway.

1. Deamido NAD plus L glutamine amido ligase AMP forming, EC 6.3.5.1
   ATP + Deamido NAD + L Glutamine + H2O => AMP + L Glutamate + 2 H plus + NAD + PPi  (cytosol_0)
   Genes: CLO1313_RS09620_CDS_1 [CLO1313_RS09620]

2. N Ribosylnicotinamide orthophosphate ribosyltransferase, EC 2.4.2, 2.4.2.1
   Phosphate + N Ribosylnicotinamide <=> H plus + Nicotinamide + Ribose 1 phosphate  (cytosol_0)
   Genes: CLO1313_RS05375_CDS_1 [CLO1313_RS05375] or CLO1313_RS11880_CDS_1 [CLO1313_RS11880]

3. Nicotinate D ribonucleoside orthophosphate ribosyltransferase, EC 2.4.2.1
   Nicotinate D-ribonucleoside + Phosphate <=> Niacin + H plus + Ribose 1 phosphate  (cytosol_0)
   Genes: CLO1313_RS05375_CDS_1 [CLO1313_RS05375] or CLO1313_RS11880_CDS_1 [CLO1313_RS11880]

4. Nicotinate D ribonucleotide phosphohydrolase, EC 3.1.3.-, 3.1.3.5
   H2O + Nicotinate ribonucleotide => Nicotinate D-ribonucleoside + Phosphate  (cytosol_0)
   Genes: CLO1313_RS15375_CDS_1 [CLO1313_RS15375]

5. ATP beta D ribosylnicotinate 5 phosphotransferase, EC 2.7.1.173
   ATP + Nicotinate D-ribonucleoside => ADP + H plus + Nicotinate ribonucleotide  (cytosol_0)
   Genes: CLO1313_RS08400_CDS_1 [CLO1313_RS08400]

Genes: CLO1313_RS09620_CDS_1, CLO1313_RS05375_CDS_1, CLO1313_RS11880_CDS_1, CLO1313_RS15375_CDS_1, CLO1313_RS08400_CDS_1